One subsystem of 1598147.0 (lanl/friendlyNets), a genome-scale metabolic model of Planococcus faecalis: 37 reactions and 22 genes.
The model file names no subsystems; reactions are grouped by the subsystem or pathway that their identifiers have in BiGG, VMH, KEGG or MetaCyc, so a group may be only a fragment of its pathway.

- (R)-3-Hydroxyoctanoyl-[acyl-carrier protein] <=> (2E)-Octenoyl-[acp] + H2O in the cytosol. (3R)-3-Hydroxybutanoyl-[acyl-carrier-protein] hydro-lyase (EC 2.3.1.85, 2.3.1.86, 4.2.1.58), encoded by WP_058384476.1.
- NADH + H+ + (2E)-Octenoyl-[acp] => Octanoyl-ACP + NAD in the cytosol. Octanoyl-[acyl-carrier protein]:malonyl-CoA C-acyltransferase(decarboxylating, oxoacyl- and enoyl-reducing) (EC 1.3.1.9, 2.3.1.86), encoded by WP_058384757.1.
- Octanoyl-ACP + Malonyl-acyl-carrierprotein- => CO2 + 3-oxodecanoyl-acp + ACP in the cytosol. Octanoyl-[acyl-carrier protein]:malonyl-[acyl-carrier-protein] C-acyltransferase (decarboxylating) (EC 2.3.1.179, 2.3.1.180, 2.3.1.41), encoded by WP_058384732.1.
- (R)-3-Hydroxydecanoyl-[acyl-carrier protein] + NADP <=> 3-oxodecanoyl-acp + NADPH + H+ in the cytosol. (3R)-3-Hydroxydecanoyl-[acyl-carrier-protein]:NADP+ oxidoreductase (EC 1.1.1.100, 2.3.1.85, 2.3.1.86), encoded by WP_071153644.1.
- H+ + Malonyl-CoA + ACP <=> CoA + Malonyl-acyl-carrierprotein- in the cytosol. Malonyl-CoA:[acyl-carrier-protein] S-malonyltransferase (EC 2.3.1.39, 2.3.1.85, 2.3.1.86), encoded by WP_058384923.1 or WP_078080564.1.
- Malonyl-acyl-carrierprotein- + Butyryl-ACP => 3-Oxohexanoyl-[acp] + CO2 + ACP in the cytosol. butyryl-[acyl-carrier protein]:malonyl-[acyl-carrier-protein] C-acyltransferase (decarboxylating) (EC 2.3.1.179, 2.3.1.180, 2.3.1.41), encoded by WP_058384732.1.
- D-3-Hydroxyhexanoyl-[acp] + NADP <=> NADPH + 3-Oxohexanoyl-[acp] in the cytosol. (3R)-3-Hydroxyhexanoyl-[acyl-carrier-protein]:NADP+ oxidoreductase (EC 1.1.1.100, 2.3.1.85, 2.3.1.86), encoded by WP_071153644.1.
- Acetyl-CoA + ACP <=> CoA + Acetyl-ACP in the cytosol. acetyl-CoA:[acyl-carrier-protein] S-acetyltransferase (EC 2.3.1.179, 2.3.1.180, 2.3.1.38), encoded by WP_058384923.1.
- Acetyl-ACP + Malonyl-acyl-carrierprotein- => CO2 + Acetoacetyl-ACP + ACP in the cytosol. Acyl-[acyl-carrier-protein]:malonyl-[acyl-carrier-protein] C-acyltransferase (decarboxylating) (EC 2.3.1.179, 2.3.1.180, 2.3.1.41), encoded by WP_058384732.1.
- NADP + (R)-3-Hydroxybutanoyl-[acyl-carrier protein] <=> NADPH + Acetoacetyl-ACP in the cytosol. (3R)-3-Hydroxybutanoyl-[acyl-carrier protein]:NADP+ oxidoreductase (EC 1.1.1.100, 2.3.1.85, 2.3.1.86), encoded by WP_071153644.1.
- Hexanoyl-ACP + H+ + Malonyl-acyl-carrierprotein- => 3-oxooctanoyl-acp + CO2 + ACP in the cytosol. hexanoyl-[acyl-carrier protein]:malonyl-[acyl-carrier-protein] C-acyltransferase (decarboxylating) (EC 2.3.1.179, 2.3.1.180, 2.3.1.41), encoded by WP_058384732.1.
- NADP + (R)-3-Hydroxyoctanoyl-[acyl-carrier protein] <=> NADPH + H+ + 3-oxooctanoyl-acp in the cytosol. (3R)-3-Hydroxyoctanoyl-[acyl-carrier-protein]:NADP+ oxidoreductase (EC 1.1.1.100, 2.3.1.85, 2.3.1.86), encoded by WP_071153644.1.
- Acetyl-CoA + Malonyl-acyl-carrierprotein- => Acetoacetyl-ACP + CoA + CO2 in the cytosol. FabH (EC 2.3.1.180), encoded by WP_058384731.1 or WP_078080832.1.
- Decanoyl-ACP + Malonyl-acyl-carrierprotein- => 3-oxododecanoyl-acp + CO2 + ACP in the cytosol. Decanoyl-[acyl-carrier protein]:malonyl-[acyl-carrier-protein] C-acyltransferase (decarboxylating) (EC 2.3.1.179, 2.3.1.180, 2.3.1.41), encoded by WP_058384732.1.
- D-3-Hydroxydodecanoyl-[acp] + NADP <=> NADPH + 3-oxododecanoyl-acp in the cytosol. (3R)-3-Hydroxydodecanoyl-[acyl-carrier-protein]:NADP+ oxidoreductase (EC 1.1.1.100, 2.3.1.85, 2.3.1.86), encoded by WP_071153644.1.
- Dodecanoyl-ACP + Malonyl-acyl-carrierprotein- => 3-oxotetradecanoyl-acp + CO2 + ACP in the cytosol. dodecanoyl-[acyl-carrier-protein]:malonyl-[acyl-carrier-protein] C-acyltransferase (decarboxylating) (EC 2.3.1.179, 2.3.1.180, 2.3.1.41), encoded by WP_058384732.1.
- NADP + HMA <=> NADPH + 3-oxotetradecanoyl-acp in the cytosol. (3R)-3-Hydroxytetradecanoyl-[acyl-carrier-protein]:NADP+ oxidoreductase (EC 1.1.1.100, 2.3.1.85, 2.3.1.86), encoded by WP_071153644.1.
- Myristoyl-ACP + Malonyl-acyl-carrierprotein- => CO2 + 3-oxohexadecanoyl-acp + ACP in the cytosol. Tetradecanoyl-[acyl-carrier protein]:malonyl-[acyl-carrier-protein] C-acyltransferase (decarboxylating) (EC 2.3.1.179, 2.3.1.180, 2.3.1.41), encoded by WP_058384732.1.
- R-3-hydroxypalmitoyl-acyl-carrierprotein- + NADP <=> 3-oxohexadecanoyl-acp + NADPH in the cytosol. (3R)-3-Hydroxypalmitoyl-[acyl-carrier-protein]:NADP+ oxidoreductase (EC 1.1.1.100, 2.3.1.85, 2.3.1.86), encoded by WP_071153644.1.
- NADPH + H+ + (2E)-Octenoyl-[acp] => NADP + Octanoyl-ACP in the cytosol. Octanoyl-[acyl-carrier protein]:malonyl-CoA C-acyltransferase(decarboxylating, oxoacyl- and enoyl-reducing and thioester-hydrolysing) (EC 1.3.1.10, 1.3.1.39, 2.3.1.85), encoded by WP_058386004.1.
- (R)-3-Hydroxybutanoyl-[acyl-carrier protein] <=> H2O + But-2-enoyl-[acyl-carrier protein] in the cytosol. (3R)-3-Hydroxybutanoyl-[acyl-carrier-protein] hydro-lyase (EC 4.2.1.58), encoded by WP_058384476.1.
- But-2-enoyl-[acyl-carrier protein] + NADPH + 2 H+ => Butyryl-ACP + NADP in the cytosol. Butyryl-[acyl-carrier protein]:malonyl-CoA C-acyltransferase(decarboxylating, oxoacyl- and enoyl-reducing and thioester-hydrolysing) (EC 1.3.1.10), encoded by WP_058386004.1.
- NADH + 2 H+ + But-2-enoyl-[acyl-carrier protein] => NAD + Butyryl-ACP in the cytosol. Butyryl-[acyl-carrier protein]:malonyl-CoA C-acyltransferase(decarboxylating, oxoacyl- and enoyl-reducing) (EC 1.3.1.9, 2.3.1.86), encoded by WP_058384757.1.
- HMA <=> (2E)-Tetradecenoyl-[acp] + H2O in the cytosol. (3R)-3-Hydroxypalmitoyl-[acyl-carrier-protein] hydro-lyase (EC 2.3.1.85, 2.3.1.86, 4.2.1.59), encoded by WP_058384476.1.
- NADPH + 2 H+ + (2E)-Tetradecenoyl-[acp] => NADP + Myristoyl-ACP in the cytosol. Tetradecanoyl-[acyl-carrier protein]:malonyl-CoA C-acyltransferase(decarboxylating, oxoacyl- and enoyl-reducing and thioester-hydrolysing) (EC 1.3.1.10, 2.3.1.85), encoded by WP_058386004.1.
- NADH + 2 H+ + (2E)-Tetradecenoyl-[acp] => NAD + Myristoyl-ACP in the cytosol. Tetradecanoyl-[acyl-carrier protein]:malonyl-CoA C-acyltransferase(decarboxylating, oxoacyl- and enoyl-reducing) (EC 1.3.1.9, 2.3.1.86), encoded by WP_058384757.1.
- (2E)-Decenoyl-[acp] + NADH + 2 H+ => NAD + Decanoyl-ACP in the cytosol. Decanoyl-[acyl-carrier protein]:malonyl-CoA C-acyltransferase(decarboxylating, oxoacyl- and enoyl-reducing) (EC 1.3.1.9, 2.3.1.86), encoded by WP_058384757.1.
- NADPH + 2 H+ + (2E)-Decenoyl-[acp] => NADP + Decanoyl-ACP in the cytosol. Decanoyl-[acyl-carrier protein]:malonyl-CoA C-acyltransferase(decarboxylating, oxoacyl- and enoyl-reducing and thioester-hydrolysing) (EC 1.3.1.10, 2.3.1.85), encoded by WP_058386004.1.
- D-3-Hydroxyhexanoyl-[acp] <=> H2O + (2E)-Hexenoyl-[acp] in the cytosol. (3R)-3-Hydroxybutanoyl-[acyl-carrier-protein] hydro-lyase (EC 2.3.1.85, 2.3.1.86, 4.2.1.58), encoded by WP_058384476.1.
- (2E)-Hexenoyl-[acp] + NADPH + H+ => NADP + Hexanoyl-ACP in the cytosol. Hexanoyl-[acyl-carrier protein]:oxoacyl- and enoyl-reducing and thioester-hydrolysing) (EC 1.3.1.10, 1.3.1.39, 2.3.1.85), encoded by WP_058386004.1.
- NADH + H+ + (2E)-Hexenoyl-[acp] => NAD + Hexanoyl-ACP in the cytosol. Hexanoyl-[acyl-carrier protein]:malonyl-CoA C-acyltransferase(decarboxylating, oxoacyl- and enoyl-reducing) (EC 1.3.1.9, 2.3.1.86), encoded by WP_058384757.1.
- ATP + CoA + Palmitate => Palmitoyl-CoA + PPi + AMP + H+ in the cytosol. Palmitate:CoA ligase (AMP-forming) (EC 6.2.1.3), encoded by WP_071153895.1 or WP_071153675.1 or WP_071153206.1 or WP_078080711.1 or WP_071153491.1 or WP_071153413.1 or WP_078080185.1 or WP_078080101.1 or WP_078080400.1 or WP_078080404.1.
- D-3-Hydroxydodecanoyl-[acp] <=> H2O + (2E)-Dodecenoyl-[acp] in the cytosol. (3R)-3-Hydroxybutanoyl-[acyl-carrier-protein] hydro-lyase (EC 2.3.1.85, 2.3.1.86, 4.2.1.58), encoded by WP_058384476.1.
- (2E)-Dodecenoyl-[acp] + NADH + 2 H+ => Dodecanoyl-ACP + NAD in the cytosol. Dodecanoyl-[acyl-carrier protein]:malonyl-CoA C-acyltransferase(decarboxylating, oxoacyl- and enoyl-reducing) (EC 1.3.1.9, 2.3.1.86), encoded by WP_058384757.1.
- NADPH + 2 H+ + (2E)-Dodecenoyl-[acp] => NADP + Dodecanoyl-ACP in the cytosol. Dodecanoyl-[acyl-carrier protein]: malonyl-CoA C-acyltransferase(decarboxylating, oxoacyl- and enoyl-reducing and thioester-hydrolysing) (EC 1.3.1.10, 1.3.1.39, 2.3.1.85), encoded by WP_058386004.1.
- ATP + Acetyl-CoA + H2CO3 => ADP + Phosphate + H+ + Malonyl-CoA in the cytosol. Acetyl-CoA:carbon-dioxide ligase (ADP-forming) (EC 6.4.1.2), encoded by WP_058385480.1 or WP_071153178.1 or WP_058385480.1 or WP_245830279.1.
- (2E)-Hexadecenoyl-[acp] + NADH + H+ => NAD + hexadecanoyl-acp in the cytosol. Hexadecanoyl-[acyl-carrier protein]:malonyl-CoA C-acyltransferase(decarboxylating, oxoacyl- and enoyl-reducing) (EC 1.3.1.9, 2.3.1.86), encoded by WP_058384757.1.

Subsystem: Fatty acid biosynthesis